AGORA2 Campylobacter jejuni subsp jejuni LMG 23210: Miscellaneous
Organism: Campylobacter jejuni subsp jejuni LMG 23210
11 reactions and 15 genes.

reaction | equation | compartment | EC | gene rule | PMID
AAPAT: ADP:alpha-D-aldose-1-phosphate adenylyltransferase | ADP + beta-L-Aldose 1-phosphate ⇌ ADP-aldose + phosphate | cytosol | - | WP_002868300.1 | -
AMDH: Amide hydrolase | Amide + H2O ⇌ R total + Ammonium | cytosol | - | (CJE95_RS02875 or WP_002860727.1) or CJE95_RS02730 | -
CSDPGS: cyclic 2,3-diphosphoglycerate synthase | 2,3-bisphosphonato-D-glycerate(5-) + ATP + H+ ⇌ ADP + Cyclic 2,3-bisphospho-D-glycerate + phosphate | cytosol | - | CJE95_RS03080 | -
GLYALDPP: D-Glyceraldehyde 3-phosphate phosphatase | L-arginine + Glyceraldehyde 3-phosphate ⇌ H+ + L-N2-(2-Carboxyethyl)arginine + phosphate | cytosol | - | CJE95_RS08960 or WP_002934582.1 | -
H2CO3D: Carboxylic Acid Dissociation | CO2 + H2O ⇌ H+ + Bicarbonate | cytosol | 4.2.1.1 | CJE95_RS04935 or WP_002854509.1 | -
HMR_9522: Aminoacyl-tRNA Aminoacylhydrolase | N-Substituted-Aminoacyl-tRNA + H2O → N-Substituted-Amino-Acid + tRNA | cytosol | 3.1.1.29 | CJE95_RS04865 | -
OHNADOR: alcohol:NAD+ oxidoreductase | 2-Hydroxymethylnaphthalene + NAD+ ⇌ 2-Naphthaldehyde + H+ + NADH | cytosol | - | WP_002935053.1 or CJE95_RS01080 | -
OHOR: alcohol:NAD+ oxidoreductase | 1-Hydroxymethylnaphthalene + NAD+ ⇌ 1-Naphthaldehyde + H+ + NADH | cytosol | - | WP_002935053.1 or CJE95_RS01080 | -
POHNADOR: primary_alcohol:NAD+ oxidoreductase | Primary alcohol + NAD+ ⇌ Aldehyde + H+ + NADH | cytosol | - | WP_002935053.1 or CJE95_RS01080 | -
PRDX: Peroxidase (Multiple Substrates) | Hydrogen peroxide + methanol → formaldehyde + 2 H2O | cytosol | 1.11.1.21, 1.11.1.6, 1.11.1.7 | (WP_002869571.1 or CJE95_RS04685) or WP_002854219.1 | -
SOHOR: Secondary_alcohol:NAD+ oxidoreductase | Secondary alcohol + NAD+ ⇌ H+ + Ketone + NADH | cytosol | - | CJE95_RS01080 or WP_002935053.1 | -

Genes: WP_002868300.1, CJE95_RS02875, WP_002860727.1, CJE95_RS02730, CJE95_RS03080, CJE95_RS08960, WP_002934582.1, CJE95_RS04935, WP_002854509.1, CJE95_RS04865, WP_002935053.1, CJE95_RS01080, WP_002869571.1, CJE95_RS04685, WP_002854219.1